Path2Models BMID000000141565: Nitrotoluene degradation
Organism: Treponema succinifaciens (strain ATCC 33096 / DSM 2489 / 6091)
1 reaction and 1 gene.
The model assigns no subsystems; reactions are grouped by the KEGG pathway of their KEGG reaction, so a group may be only a fragment of its pathway. Arrows are two-way because the pipeline did not curate directions.

1. R08034 (MNXR17778_i), EC 1.12.7.2, 1.12.99.6, 1.2.7.1, 1.2.7.4, 1.2.99.2, 2.1.1.245
   2,4-Diamino-6-nitrotoluene <=> 2,4-Diamino-6-hydroxylaminotoluene  (intracellular)
   Genes: TRESU_RS05380 [Tresu_1062]